A KEGG organism pathway
Organism: Paenibacillus sp. FSL R7-0331 (Prokaryotes > Bacteria > Bacilli > Paenibacillus)
Projected from a reference pathway through KEGG orthologs, so not all of it need apply to this organism.

[Genes]
R70331_05175: NTP pyrophosphohydrolase [K03426; EC 3.6.1.22]
R70331_30490: NUDIX hydrolase [K03426; EC 3.6.1.22]
R70331_10260: isocitrate dehydrogenase [K00031; EC 1.1.1.42]
R70331_03780: catalase [K03781; EC 1.11.1.6]
R70331_30535: hypothetical protein [K03781; EC 1.11.1.6]
R70331_02645: superoxide dismutase [K04564; EC 1.15.1.1]
R70331_02685: superoxide dismutase [K04564; EC 1.15.1.1]

Name of this pathway: Peroxisome - Paenibacillus sp. FSL R7-0331
KEGG pathway paee04146
Class: Cellular Processes > Transport and catabolism

Peroxisomes are essential organelles that play a key role in redox signalling and lipid homeostasis. They contribute to many crucial metabolic processes such as fatty acid oxidation, biosynthesis of ether lipids and free radical detoxification. The biogenesis of peroxisomes starts with the early peroxins PEX3, PEX16 and PEX19 and proceeds via several steps. The import of membrane proteins into peroxisomes needs PEX19 for recognition, targeting and insertion via docking at PEX3. Matrix proteins in the cytosol are recognized by peroxisomal targeting signals (PTS) and transported to the docking complex at the peroxisomal membrane. Peroxisomes' deficiencies lead to severe and often fatal inherited peroxisomal disorders (PD). PDs are usually classified in two groups. The first group is disorders of peroxisome biogenesis which include Zellweger syndrome, and the second group is single peroxisomal enzyme deficiencies.
